One subsystem of AGORA2 Staphylococcus aureus M1198, a genome-scale metabolic model of Staphylococcus aureus M1198, version 2.01: 24 reactions and 12 genes.

1. Hydroxybenzoate octaprenyltransferase, EC 2.5.1.39
   4-hydroxybenzoate + all-trans-Octaprenyl diphosphate -> 3-Octaprenyl-4-hydroxybenzoate + Diphosphate  (cytosol)

2. Octaprenyl-hydroxybenzoate decarboxylase, EC 4.1.1.-
   3-Octaprenyl-4-hydroxybenzoate + H+ -> 2-Octaprenylphenol + CO2  (cytosol)

3. 2-Octaprenylphenol hydroxylase (anaerobic)
   2-Octaprenylphenol + 2 ATP + 3 H2O + NAD+ -> 2-Octaprenyl-6-hydroxyphenol + 2 ADP + 3 H+ + NADH + 2 phosphate  (cytosol)

4. 2-octaprenyl-6-hydroxyphenol methylase, EC 2.1.1.222, 2.1.1.64
   2-Octaprenyl-6-hydroxyphenol + S-Adenosyl-L-methionine -> 2-Octaprenyl-6-methoxyphenol + S-Adenosyl-L-homocysteine + H+  (cytosol)

5. 2-octaprenyl-6-methoxyphenol hydroxylase (anaerobic), EC 1.14.13.-
   2-Octaprenyl-6-methoxyphenol + 2 ATP + 3 H2O + NAD+ -> 2-Octaprenyl-6-methoxy-1,4-benzoquinol + 2 ADP + 3 H+ + NADH + 2 phosphate  (cytosol)

6. 2-Octaprenyl-6-methoxy-benzoquinol methylase, EC 2.1.1.201
   2-Octaprenyl-6-methoxy-1,4-benzoquinol + S-Adenosyl-L-methionine -> 2-Octaprenyl-3-methyl-6-methoxy- 1,4-benzoquinol + S-Adenosyl-L-homocysteine + H+  (cytosol)

7. 2-Octaprenyl-3-methyl-6-methoxy-1,4-benzoquinol hydroxylase (anaerobic), EC 1.14.13.-
   2-Octaprenyl-3-methyl-6-methoxy- 1,4-benzoquinol + 2 ATP + 3 H2O + NAD+ -> 2-Octaprenyl-3-methyl-5-hydroxy-6-methoxy-1,4-benzoquinol + 2 ADP + 3 H+ + NADH + 2 phosphate  (cytosol)

8. 3-Dimethylubiquinonol 3-methyltransferase, EC 2.1.1.64
   2-Octaprenyl-3-methyl-5-hydroxy-6-methoxy-1,4-benzoquinol + S-Adenosyl-L-methionine -> S-Adenosyl-L-homocysteine + H+ + Ubiquinol-8  (cytosol)

9. S-adenosylmethione,2-demthylmenaquinone methyltransferase (menaquinone 7)
   S-Adenosyl-L-homocysteine + Menaquinol 7 + NADP+ -> 2-Demethylmenaquinone 7 + S-Adenosyl-L-methionine + NADPH  (cytosol)

10. 1,4-dihydroxy-2-naphthoate polyprenyltransferase, EC 2.5.1.74
   2-Demethylmenaquinone 7 + CO2 + NADH + Diphosphate -> 1,4-Dihydroxy-2-naphthoate + all-trans-Heptaprenyl diphosphate + NAD+  (cytosol)

11. 1,4-dihydroxy-2-naphthoate octaprenyltransferase
   1,4-Dihydroxy-2-naphthoate + all-trans-Octaprenyl diphosphate -> 2-Demethylmenaquinone 8 + CO2 + H+ + Diphosphate  (cytosol)
   Genes: 1158474.3.127.peg

12. S-adenosylmethione:2-demthylmenaquinone methyltransferase (menaquinone 8)
   2-Demethylmenaquinone 8 + S-Adenosyl-L-methionine <-> S-Adenosyl-L-homocysteine + H+ + Menaquinone 8  (cytosol)
   Genes: 1158474.3.560.peg or 1158474.3.2089.peg

13. 1,4-dihydroxy-2-naphthoate octaprenyltransferase, EC 2.5.1.74
   1,4-Dihydroxy-2-naphthoate + H+ + all-trans-Octaprenyl diphosphate -> 2-Demethylmenaquinol 8 + CO2 + Diphosphate  (cytosol)

14. S-adenosylmethione:2-demthylmenaquinole methyltransferase (menaquinone 8), EC 2.1.1.163
   2-Demethylmenaquinol 8 + S-Adenosyl-L-methionine -> S-Adenosyl-L-homocysteine + H+ + Menaquinol 8  (cytosol)

15. 2 succinyl 6 hydroxy 2 4 cyclohexadiene 1 carboxylate synthase, EC 4.2.99.20, 2.2.1.9
   2-Oxoglutarate + H+ + Isochorismate <-> 2-Succinyl-6-hydroxy-2,4-cyclohexadiene-1-carboxylate + CO2 + Pyruvate  (cytosol)

16. O-succinylbenzoate-CoA synthase, EC 4.2.1.-
   2-Succinyl-6-hydroxy-2,4-cyclohexadiene-1-carboxylate -> H2O + o-Succinylbenzoate  (cytosol)
   Genes: 1158474.3.879.peg

17. o-succinylbenzoate-CoA ligase, EC 6.2.1.26
   ATP + CoA + o-Succinylbenzoate -> AMP + Diphosphate + O-Succinylbenzoyl-CoA  (cytosol)
   Genes: 1158474.3.880.peg

18. 1,4-dihydroxy-2-naphthoyl-CoA synthase
   H+ + O-Succinylbenzoyl-CoA -> 1,4-Dihydroxy-2-naphthoyl-CoA + H2O  (cytosol)
   Genes: U73_RS04735

19. 1,4-dihydroxy-2-naphthoyl-CoA hydrolase
   1,4-Dihydroxy-2-naphthoyl-CoA + H2O -> CoA + 1,4-Dihydroxy-2-naphthoate + H+  (cytosol)
   Genes: 1158474.3.32.peg

20. naphthoate synthase, EC 4.1.3.36
   O-Succinylbenzoyl-CoA -> CoA + 1,4-Dihydroxy-2-naphthoate  (cytosol)
   Genes: 1158474.3.131.peg

21. 4-hydroxybenzoate:pyruvate ligase, reversible
   4-hydroxybenzoate + Pyruvate <-> chorismate  (cytosol)

22. isochorismate synthase, EC 5.4.99.6
   chorismate <-> Isochorismate  (cytosol)
   Genes: 1158474.3.128.peg

23. 2-succinyl-5-enolpyruvyl-6-hydroxy-3-cyclohexene-1-carboxylic-acid synthase, EC 2.2.1.9
   2-Oxoglutarate + H+ + Isochorismate -> 2-Succinyl-5-enolpyruvyl-6-hydroxy-3-cyclohexene-1-carboxylate + CO2  (cytosol)
   Genes: 1158474.3.129.peg

24. 2-succinyl-6-hydroxy-2,4-cyclohexadiene-1-carboxylate synthase, EC 4.2.99.20
   2-Succinyl-5-enolpyruvyl-6-hydroxy-3-cyclohexene-1-carboxylate -> 2-Succinyl-6-hydroxy-2,4-cyclohexadiene-1-carboxylate + Pyruvate  (cytosol)
   Genes: 1158474.3.130.peg or 1158474.3.423.peg

Subsystem: Ubiquinone and other terpenoid-quinone biosynthesis